Bifidobacterium longum infantis ATCC 15697 (SysBioengLab/iLR578): Vitamin B2 metabolism
Organism: Bifidobacterium longum subsp. infantis
12 reactions and 8 genes.

- D-ribulose 5-phosphate(2-) => 3,4-dihydroxy-2-butanone 4-phosphate + Formate + H+ in the cytosol. 3,4-Dihydroxy-2-butanone-4-phosphate synthase (EC 4.1.99.12), encoded by Blon_0388. KEGG R07281.
- 4-(1-D-Ribitylamino)-5-aminouracil + 3,4-dihydroxy-2-butanone 4-phosphate => 6,7-Dimethyl-8-(1-D-ribityl)lumazine + 2 H2O + phosphate in the cytosol. riboflavin synthase (EC 2.5.1.9), encoded by Blon_0389. KEGG R04457.
- 2 6,7-Dimethyl-8-(1-D-ribityl)lumazine => 4-(1-D-Ribitylamino)-5-aminouracil + Riboflavin in the cytosol. riboflavin synthase (EC 2.5.1.9), encoded by Blon_0387. KEGG R00066.
- ATP + Riboflavin => ADP + FMN + H+ in the cytosol. Riboflavin Kinase (EC 2.7.1.26), encoded by Blon_2195. KEGG R00549.
- ATP + FMN + H+ => FAD + Diphosphate in the cytosol. FMN Adenylyltransferase (EC 2.7.7.2), encoded by Blon_2195. KEGG R00161.
- FMN + H+ + NADPH => Reduced FMN + NADP+ in the cytosol. FMN reductase (EC 1.5.1.29), encoded by Blon_2447. KEGG R05706.
- 4 Fe2+ + 4 H+ + O2 => 4 Fe3+ + 2 H2O in the cytosol. Ferroxidase (EC 1.16.3.1), encoded by Blon_0029. KEGG R00078.
- GTP + 3 H2O => 2,5-Diamino-6-hydroxy-4-(5-phosphoribosylamino)-pyrimidine + Formate + 2 H+ + Diphosphate in the cytosol. GTP cyclohydrolase II (EC 3.5.4.25), encoded by Blon_0388.
- 2,5-Diamino-6-hydroxy-4-(5-phosphoribosylamino)-pyrimidine + H2O + H+ => 5-Amino-6-(5-phosphoribosylamino)uracil + Ammonium in the cytosol. diaminohydroxyphosphoribosylaminopyrimidine deaminase (EC 3.5.4.26), encoded by Blon_0386.
- 5-Amino-6-(5-phosphoribosylamino)uracil + H+ + NADPH => 5-Amino-6-(5-phosphoribitylamino)uracil + NADP+ in the cytosol. 5-amino-6-(5-phosphoribosylamino)uracil reductase (EC 1.1.1.193), encoded by Blon_0386. KEGG R03458.
- 5-Amino-6-(5-phosphoribitylamino)uracil + H2O => 4-(1-D-Ribitylamino)-5-aminouracil + phosphate in the cytosol. pyrimidine phosphatase (EC 3.1.3.-), no gene assigned. KEGG R07280.
- ATP + GTP => AMP + Guanosine 3-diphosphate 5-triphosphate + H+ in the cytosol. GTP diphosphokinase (EC 2.7.6.5), encoded by Blon_0971. KEGG R00429.